Cardiolipin Biosynthesis CL(14:0/14:0/i-16:0/i-19:0) (SMP0273654)

Organism: Mus musculus
Category: Metabolite Pathway / Metabolic

Summary:
Cardiolipin (CL) is an important component of the inner mitochondrial membrane where it constitutes about 20% of the total lipid composition. It is essential for the optimal function of numerous enzymes that are involved in mitochondrial energy metabolism (Wikipedia). Cardiolipin biosynthesis occurs mainly in the mitochondria, but there also exists an alternative synthesis route for CDP-diacylglycerol that takes place in the endoplasmic reticulum. This second route may supplement this pathway. All membrane-localized enzymes are coloured dark green in the image. First, dihydroxyacetone phosphate (or glycerone phosphate) from glycolysis is used by the cytosolic enzyme glycerol-3-phosphate dehydrogenase [NAD(+)] to synthesize sn-glycerol 3-phosphate. Second, the mitochondrial outer membrane enzyme glycerol-3-phosphate acyltransferase esterifies an acyl-group to the sn-1 position of sn-glycerol 3-phosphate to form 1-acyl-sn-glycerol 3-phosphate (lysophosphatidic acid or LPA). Third, the enzyme 1-acyl-sn-glycerol-3-phosphate acyltransferase converts LPA into phosphatidic acid (PA or 1,2-diacyl-sn-glycerol 3-phosphate) by esterifying an acyl-group to the sn-2 position of the glycerol backbone. PA is then transferred to the inner mitochondrial membrane to continue cardiolipin synthesis. Fourth, magnesium-dependent phosphatidate cytidylyltransferase catalyzes the conversion of PA into CDP-diacylglycerol. Fifth, CDP-diacylglycerol--glycerol-3-phosphate 3-phosphatidyltransferase synthesizes phosphatidylglycerophosphate (PGP). Sixth, phosphatidylglycerophosphatase and protein-tyrosine phosphatase dephosphorylates PGP to form phosphatidylglycerol (PG). Last, cardiolipin synthase catalyzes the synthesis of cardiolipin by transferring a phosphatidyl group from a second CDP-diacylglycerol to PG. It requires a divalent metal cation cofactor.

References:
PMID 3027100, PMID 3755721, PMID 3015943, PMID 1721057, PMID 16682971, PMID 16141072